One subsystem of Allomuricauda_algicola (AuReMe/HoloInteract), a genome-scale metabolic model of Flagellimonas algicola: 6 reactions and 11 genes.

reaction | equation | compartment | EC | gene rule | PMID
aspartate-semialdehyde dehydrogenase | L-aspartate 4-semialdehyde + phosphate + NADP+ <=> L-aspartyl-4-phosphate + NADPH + H+ | cytosol | - | FGG15_RS13475 | -
bifunctional aspartate kinase/homoserine dehydrogenase I | L-aspartate + ATP => L-aspartyl-4-phosphate + ADP | cytosol | - | (FGG15_RS17270) or (FGG15_RS10970) or (FGG15_RS11045) or (FGG15_RS00620) | -
diaminopimelate epimerase | L,L-diaminopimelate <=> meso-diaminopimelate | cytosol | - | FGG15_RS04630 | -
diaminopimelate decarboxylase | meso-diaminopimelate + H+ => L-lysine + CO2 | cytosol | - | FGG15_RS06600 | -
dihydrodipicolinate synthase family protein | pyruvate + L-aspartate 4-semialdehyde => (2S,4S)-4-hydroxy-2,3,4,5-tetrahydrodipicolinate + H2O + H+ | cytosol | - | (FGG15_RS04525) or (FGG15_RS18025) or (FGG15_RS01695) | -
4-hydroxy-tetrahydrodipicolinate reductase | (2S,4S)-4-hydroxy-2,3,4,5-tetrahydrodipicolinate + NAD(P)H + H+ => (S)-2,3,4,5-tetrahydrodipicolinate + NAD(P)+ + H2O | cytosol | - | FGG15_RS05935 | -

Subsystem: L-lysine biosynthesis VI